Lactobacillus plantarum strain CIF17AN2 (Tjmoutinho/Lactobacillus): Transport
Organism: Lactiplantibacillus plantarum
105 reactions and 121 genes.
The model file names no subsystems; reactions are grouped by the subsystem or pathway that their identifiers have in BiGG, VMH, KEGG or MetaCyc, so a group may be only a fragment of its pathway.

reaction | equation | compartment | EC | gene rule | PMID
rxn10118_c: hydrogenase (ubiquinone-8: 2 protons) | 2 H+ [cytosol] + H2 [cytosol] + Ubiquinone-8 [cytosol] → 2 H+ [extracellular] + Ubiquinol-8 [cytosol] | several | 1.18.99.1 | 1590_._344_._peg_._1523 | -
rxn05614_c: L-methionine R-oxide transport via ABC system | H2O [cytosol] + ATP [cytosol] + L-methionine R-oxide [extracellular] → ADP [cytosol] + Phosphate [cytosol] + H+ [cytosol] + L-methionine R-oxide [cytosol] | several | - | (1590_._344_._peg_._1825 or 1590_._344_._peg_._2135 or 1590_._344_._peg_._493) and (1590_._344_._peg_._1826 or 1590_._344_._peg_._2136 or 1590_._344_._peg_._495) | -
rxn10344_c: Lead (Pb+2) ABC transporter | H2O [cytosol] + ATP [cytosol] + Pb [cytosol] → ADP [cytosol] + Phosphate [cytosol] + H+ [cytosol] + Pb [extracellular] | several | - | 1590_._344_._peg_._1069 or 1590_._344_._peg_._231 or 1590_._344_._peg_._260 | -
rxn05582_c: glycine transport in/out via proton symport | Glycine [extracellular] + H+ [extracellular] ⇌ Glycine [cytosol] + H+ [cytosol] | several | 2.A.3.1.- | 1590_._344_._peg_._1769 or 1590_._344_._peg_._251 or 1590_._344_._peg_._2838 | -
rxn05542_c: oligopeptide-transporting ATPase | H2O [cytosol] + ATP [cytosol] + L-alanylglycine [extracellular] → ADP [cytosol] + Phosphate [cytosol] + H+ [cytosol] + L-alanylglycine [cytosol] | several | 3.6.3.23, 3.A.1.5.- | 1590_._344_._peg_._2902 or 1590_._344_._peg_._2900 or 1590_._344_._peg_._2901 or (1590_._344_._peg_._1426 or 1590_._344_._peg_._1680 or 1590_._344_._peg_._282 or 1590_._344_._peg_._2898 or 1590_._344_._peg_._372 or 1590_._344_._peg_._373 or 1590_._344_._peg_._38 or 1590_._344_._peg_._58 or 1590_._344_._peg_._899 or 1590_._344_._peg_._900) | -
rxn05545_c: Dipeptide transport via ABC system (ala-thr) | H2O [cytosol] + ATP [cytosol] + ala-L-Thr-L [extracellular] → ADP [cytosol] + Phosphate [cytosol] + H+ [cytosol] + ala-L-Thr-L [cytosol] | several | 3.A.1.5.- | 1590_._344_._peg_._2902 or 1590_._344_._peg_._2900 or 1590_._344_._peg_._2901 or (1590_._344_._peg_._1426 or 1590_._344_._peg_._1680 or 1590_._344_._peg_._282 or 1590_._344_._peg_._2898 or 1590_._344_._peg_._372 or 1590_._344_._peg_._373 or 1590_._344_._peg_._38 or 1590_._344_._peg_._58 or 1590_._344_._peg_._899 or 1590_._344_._peg_._900) | -
rxn05541_c: Dipeptide transport via ABC system (ala-glu) | H2O [cytosol] + ATP [cytosol] + ala-L-glu-L [extracellular] → ADP [cytosol] + Phosphate [cytosol] + H+ [cytosol] + ala-L-glu-L [cytosol] | several | 3.A.1.5.- | 1590_._344_._peg_._2902 or 1590_._344_._peg_._2900 or 1590_._344_._peg_._2901 or (1590_._344_._peg_._1426 or 1590_._344_._peg_._1680 or 1590_._344_._peg_._282 or 1590_._344_._peg_._2898 or 1590_._344_._peg_._372 or 1590_._344_._peg_._373 or 1590_._344_._peg_._38 or 1590_._344_._peg_._58 or 1590_._344_._peg_._899 or 1590_._344_._peg_._900) | -
rxn05647_c: salicin transport via PEP:Pyr PTS | Phosphoenolpyruvate [cytosol] + Salicin [extracellular] ⇌ Pyruvate [cytosol] + Salicin-6P [cytosol] | several | - | (1590_._344_._peg_._118 or 1590_._344_._peg_._122 or 1590_._344_._peg_._1342) and (1590_._344_._peg_._118 or 1590_._344_._peg_._122 or 1590_._344_._peg_._1342) and (1590_._344_._peg_._118 or 1590_._344_._peg_._122 or 1590_._344_._peg_._1342 or 1590_._344_._peg_._1671) and 1590_._344_._peg_._2811 | -
rxn05569_c: D-glucosamine transport via PEP:Pyr PTS | Phosphoenolpyruvate [cytosol] + GLUM [extracellular] ⇌ Pyruvate [cytosol] + D-Glucosamine phosphate [cytosol] | several | - | 1590_._344_._peg_._2811 | -
rxn05560_c: D-fructose transport via PEP:Pyr PTS | Phosphoenolpyruvate [cytosol] + D-Fructose [extracellular] ⇌ Pyruvate [cytosol] + D-fructose-1-phosphate [cytosol] | several | - | 1590_._344_._peg_._1166 and 1590_._344_._peg_._1166 and 1590_._344_._peg_._1166 and 1590_._344_._peg_._2811 | -
rxn05617_c: mannitol transport via PEP:Pyr PTS | Phosphoenolpyruvate [cytosol] + D-Mannitol [extracellular] ⇌ Pyruvate [cytosol] + D-mannitol-1-phosphate [cytosol] | several | - | 1590_._344_._peg_._2811 and 1590_._344_._peg_._399 and 1590_._344_._peg_._399 and 1590_._344_._peg_._401 | -
rxn05607_c: maltose transport via PEP:Pyr PTS | Phosphoenolpyruvate [cytosol] + Maltose [extracellular] ⇌ Pyruvate [cytosol] + maltose-6-phosphate [cytosol] | several | - | 1590_._344_._peg_._2811 | -
rxn05655_c: sucrose transport via PEP:Pyr PTS | Phosphoenolpyruvate [cytosol] + Sucrose [extracellular] ⇌ Pyruvate [cytosol] + 6-Phosphosucrose [cytosol] | several | - | 1590_._344_._peg_._2811 and 1590_._344_._peg_._361 and 1590_._344_._peg_._361 | -
rxn05567_c: Galactitol transport via PEP:Pyr PTS | Phosphoenolpyruvate [cytosol] + Dulcose [extracellular] ⇌ Pyruvate [cytosol] + Galactitol 1-phosphate [cytosol] | several | - | (1590_._344_._peg_._101 or 1590_._344_._peg_._1156) and 1590_._344_._peg_._100 and 1590_._344_._peg_._2811 | -
rxn05485_c: N-Acetyl-D-glucosamine transport via PEP:Pyr PTS | Phosphoenolpyruvate [cytosol] + N-Acetyl-D-glucosamine [extracellular] ⇌ Pyruvate [cytosol] + N-Acetyl-D-glucosamine 6-phosphate [cytosol] | several | - | (1590_._344_._peg_._2343 or 1590_._344_._peg_._2466) and (1590_._344_._peg_._2343 or 1590_._344_._peg_._2466) and 1590_._344_._peg_._2811 | -
rxn05501_c: arbutin transport via PEP:Pyr PTS | Phosphoenolpyruvate [cytosol] + Ursin [extracellular] ⇌ Pyruvate [cytosol] + Arbutin-6P [cytosol] | several | - | (1590_._344_._peg_._118 or 1590_._344_._peg_._122 or 1590_._344_._peg_._1342) and (1590_._344_._peg_._118 or 1590_._344_._peg_._122 or 1590_._344_._peg_._1342) and (1590_._344_._peg_._118 or 1590_._344_._peg_._122 or 1590_._344_._peg_._1342 or 1590_._344_._peg_._1671) and 1590_._344_._peg_._2811 | -
rxn10184_c: D-sorbitol transport via PEP:Pyr PTS | Phosphoenolpyruvate [cytosol] + Sorbitol [extracellular] ⇌ Pyruvate [cytosol] + Sorbitol 6-phosphate [cytosol] | several | - | 1590_._344_._peg_._2811 and 1590_._344_._peg_._82 and 1590_._344_._peg_._84 | -
rxn05610_c: D-mannose transport via PEP:Pyr PTS | Phosphoenolpyruvate [cytosol] + D-Mannose [extracellular] ⇌ Pyruvate [cytosol] + D-mannose-6-phosphate [cytosol] | several | - | 1590_._344_._peg_._2248 or ((1590_._344_._peg_._2246 or 1590_._344_._peg_._2251 or 1590_._344_._peg_._2252) and (1590_._344_._peg_._2246 or 1590_._344_._peg_._2251 or 1590_._344_._peg_._2252) and 1590_._344_._peg_._2247 and 1590_._344_._peg_._2811) | -
rxn05226_c: D-glucose transport via PEP:Pyr PTS | D-Glucose [extracellular] + Phosphoenolpyruvate [cytosol] ⇌ Pyruvate [cytosol] + D-glucose-6-phosphate [cytosol] | several | - | 1590_._344_._peg_._2811 | -
rxn02005_c: trehalose transport via PEP:Pyr PTS | Phosphoenolpyruvate [cytosol] + TRHL [extracellular] ⇌ Pyruvate [cytosol] + Trehalose 6-phosphate [cytosol] | several | - | (1590_._344_._peg_._1956 or 1590_._344_._peg_._419 or 1590_._344_._peg_._420) and (1590_._344_._peg_._1956 or 1590_._344_._peg_._419 or 1590_._344_._peg_._420) and 1590_._344_._peg_._2811 | -
rxn05518_c: cellobiose transport via PEP:Pyr PTS | Phosphoenolpyruvate [cytosol] + CELB [extracellular] ⇌ Pyruvate [cytosol] + cellobiose 6-phoshate [cytosol] | several | - | ((1590_._344_._peg_._1040 or 1590_._344_._peg_._1135 or 1590_._344_._peg_._134 or 1590_._344_._peg_._1490 or 1590_._344_._peg_._1670 or 1590_._344_._peg_._1749 or 1590_._344_._peg_._1752 or 1590_._344_._peg_._438) and (1590_._344_._peg_._1672 or 1590_._344_._peg_._732)) or (1590_._344_._peg_._1039 or 1590_._344_._peg_._1671 or 1590_._344_._peg_._731) | -
rxn05516_c: Cadmium-translocating P-type ATPase | H2O [cytosol] + ATP [cytosol] + Cd2+ [cytosol] → ADP [cytosol] + Phosphate [cytosol] + H+ [cytosol] + Cd2+ [extracellular] | several | 3.6.3.3, 3.6.3.46, 3.A.3.-.- | 1590_._344_._peg_._1069 or 1590_._344_._peg_._231 or 1590_._344_._peg_._260 | -
rxn05158_c: ATP phosphohydrolase (glycerol-3-phosphate-importing) | H2O [cytosol] + ATP [cytosol] + Glycerol-3-phosphate [extracellular] → ADP [cytosol] + Phosphate [cytosol] + H+ [cytosol] + Glycerol-3-phosphate [cytosol] | several | 3.6.3.20, 7.6.2.j | 1590_._344_._peg_._2717 or (1590_._344_._peg_._2109 or 1590_._344_._peg_._2719) or (1590_._344_._peg_._2110 or 1590_._344_._peg_._2718) | -
rxn05319_c: H2Ot5 | H2O [cytosol] → H2O [extracellular] | several | - | - | -
rxn05298_c: Na+/glutamate symport | L-Glutamate [extracellular] + Na+ [extracellular] ⇌ L-Glutamate [cytosol] + Na+ [cytosol] | several | - | 1590_._344_._peg_._1881 | -
rxn05539_c: oligopeptide-transporting ATPase | H2O [cytosol] + ATP [cytosol] + Cys-Gly [extracellular] → ADP [cytosol] + Phosphate [cytosol] + H+ [cytosol] + Cys-Gly [cytosol] | several | 3.6.3.23, 3.A.1.5.- | 1590_._344_._peg_._2902 or 1590_._344_._peg_._2900 or 1590_._344_._peg_._2901 or (1590_._344_._peg_._1426 or 1590_._344_._peg_._1680 or 1590_._344_._peg_._282 or 1590_._344_._peg_._2898 or 1590_._344_._peg_._372 or 1590_._344_._peg_._373 or 1590_._344_._peg_._38 or 1590_._344_._peg_._58 or 1590_._344_._peg_._899 or 1590_._344_._peg_._900) | -
rxn05571_c: D-gluconate transport via proton symport, reversible | H+ [extracellular] + GLCN [extracellular] ⇌ H+ [cytosol] + GLCN [cytosol] | several | - | 1590_._344_._peg_._2074 or 1590_._344_._peg_._2075 | -
rxn05466_c: Ammonia transport via diffusion | NH3 [extracellular] ⇌ NH3 [cytosol] | several | - | 1590_._344_._peg_._504 | -
rxn05555_c: iron (II) transport via ABC system | H2O [cytosol] + ATP [cytosol] + Fe2+ [extracellular] → ADP [cytosol] + Phosphate [cytosol] + H+ [cytosol] + Fe2+ [cytosol] | several | - | 1590_._344_._peg_._1616 | -
rxn05535_c: oligopeptide-transporting ATPase | H2O [cytosol] + ATP [cytosol] + Gly-Met [extracellular] → ADP [cytosol] + Phosphate [cytosol] + H+ [cytosol] + Gly-Met [cytosol] | several | 3.6.3.23, 3.A.1.5.- | 1590_._344_._peg_._2902 or 1590_._344_._peg_._2900 or 1590_._344_._peg_._2901 or (1590_._344_._peg_._1426 or 1590_._344_._peg_._1680 or 1590_._344_._peg_._282 or 1590_._344_._peg_._2898 or 1590_._344_._peg_._372 or 1590_._344_._peg_._373 or 1590_._344_._peg_._38 or 1590_._344_._peg_._58 or 1590_._344_._peg_._899 or 1590_._344_._peg_._900) | -
rxn05145_c: phosphate-transporting ATPase | H2O [cytosol] + ATP [cytosol] + Phosphate [extracellular] ⇌ ADP [cytosol] + 2 Phosphate [cytosol] + H+ [cytosol] | several | 3.6.3.27, 3.A.1.7.-, 7.3.2.1 | (1590_._344_._peg_._1458 or 1590_._344_._peg_._1459) and (1590_._344_._peg_._1462 or 1590_._344_._peg_._1472) and 1590_._344_._peg_._1460 and 1590_._344_._peg_._1461 | -
rxn05219_c: nonpolar-amino-acid-transporting ATPase | H2O [cytosol] + ATP [cytosol] + L-Methionine [extracellular] → ADP [cytosol] + Phosphate [cytosol] + L-Methionine [cytosol] + H+ [cytosol] | several | 3.6.3.22 | (1590_._344_._peg_._1825 or 1590_._344_._peg_._2135 or 1590_._344_._peg_._493) and (1590_._344_._peg_._1826 or 1590_._344_._peg_._2136 or 1590_._344_._peg_._495) | -
rxn10113_c: cytochrome oxidase bo3 (ubiquinol-8: 2.5 protons) | 0.5 O2 [cytosol] + 2.5 H+ [cytosol] + Ubiquinol-8 [cytosol] → H2O [cytosol] + 2.5 H+ [extracellular] + Ubiquinone-8 [cytosol] | several | - | 1590_._344_._peg_._1522 and 1590_._344_._peg_._1523 | -
rxn05184_c: Choline ABC transport | H2O [cytosol] + ATP [cytosol] + Choline sulfate [extracellular] → ADP [cytosol] + Phosphate [cytosol] + H+ [cytosol] + Choline sulfate [cytosol] | several | - | 1590_._344_._peg_._957 | -
rxn05150_c: zinc transport via ABC system | H2O [cytosol] + ATP [cytosol] + Zn2+ [extracellular] → ADP [cytosol] + Phosphate [cytosol] + Zn2+ [cytosol] + H+ [cytosol] | several | 3.A.1.15.-, 7.2.2.s | 1590_._344_._peg_._1727 | -
rxn05159_c: choline transport via ABC system | H2O [cytosol] + ATP [cytosol] + Choline [extracellular] → ADP [cytosol] + Phosphate [cytosol] + H+ [cytosol] + Choline [cytosol] | several | - | 1590_._344_._peg_._957 | -
rxn05533_c: oligopeptide-transporting ATPase | H2O [cytosol] + ATP [cytosol] + ala-L-asp-L [extracellular] → ADP [cytosol] + Phosphate [cytosol] + H+ [cytosol] + ala-L-asp-L [cytosol] | several | 3.6.3.23, 3.A.1.5.- | 1590_._344_._peg_._2902 or 1590_._344_._peg_._2900 or 1590_._344_._peg_._2901 or (1590_._344_._peg_._1426 or 1590_._344_._peg_._1680 or 1590_._344_._peg_._282 or 1590_._344_._peg_._2898 or 1590_._344_._peg_._372 or 1590_._344_._peg_._373 or 1590_._344_._peg_._38 or 1590_._344_._peg_._58 or 1590_._344_._peg_._899 or 1590_._344_._peg_._900) | -
rxn12850_c: Gly-Phe ABC transporters | H2O [cytosol] + ATP [cytosol] + Gly-Phe [extracellular] → ADP [cytosol] + Phosphate [cytosol] + H+ [cytosol] + Gly-Phe [cytosol] | several | 3.A.1.5.- | 1590_._344_._peg_._2902 or 1590_._344_._peg_._2900 or 1590_._344_._peg_._2901 or (1590_._344_._peg_._1426 or 1590_._344_._peg_._1680 or 1590_._344_._peg_._282 or 1590_._344_._peg_._2898 or 1590_._344_._peg_._372 or 1590_._344_._peg_._373 or 1590_._344_._peg_._38 or 1590_._344_._peg_._58 or 1590_._344_._peg_._899 or 1590_._344_._peg_._900) | -
rxn05649_c: D-serine transport via proton symport | H+ [extracellular] + D-Serine [extracellular] ⇌ H+ [cytosol] + D-Serine [cytosol] | several | 2.A.3.1.- | 1590_._344_._peg_._1769 or 1590_._344_._peg_._251 or 1590_._344_._peg_._2838 | -
rxn05307_c: SERt2 | L-Serine [extracellular] + H+ [extracellular] ⇌ L-Serine [cytosol] + H+ [cytosol] | several | 2.A.42.-.- | (1590_._344_._peg_._1769 or 1590_._344_._peg_._251 or 1590_._344_._peg_._2838) or 1590_._344_._peg_._1712 | -
rxn05671_c: D-xylose transport in via proton symport | H+ [extracellular] + Xylose [extracellular] ⇌ H+ [cytosol] + Xylose [cytosol] | several | - | 1590_._344_._peg_._2548 or 1590_._344_._peg_._484 | -
rxn05188_c: ferrichrome transport via ABC system | H2O [cytosol] + ATP [cytosol] + Ferrichrome [extracellular] → ADP [cytosol] + Phosphate [cytosol] + H+ [cytosol] + Ferrichrome [cytosol] | several | - | 1590_._344_._peg_._1114 | -
rxn05183_c: D-methionine transport via ABC system | H2O [cytosol] + ATP [cytosol] + D-Methionine [extracellular] → ADP [cytosol] + Phosphate [cytosol] + H+ [cytosol] + D-Methionine [cytosol] | several | 7.4.2.j | (1590_._344_._peg_._1825 or 1590_._344_._peg_._2135 or 1590_._344_._peg_._493) and (1590_._344_._peg_._1826 or 1590_._344_._peg_._2136 or 1590_._344_._peg_._495) | -
rxn05193_c: Butyro-betaine ABC transport | H2O [cytosol] + ATP [cytosol] + Butyro-betaine [extracellular] → ADP [cytosol] + Phosphate [cytosol] + H+ [cytosol] + Butyro-betaine [cytosol] | several | - | 1590_._344_._peg_._2867 and 1590_._344_._peg_._2867 and 1590_._344_._peg_._2868 | -
rxn12848_c: Gly-Cys ABC transporters | H2O [cytosol] + ATP [cytosol] + Gly-Cys [extracellular] → ADP [cytosol] + Phosphate [cytosol] + H+ [cytosol] + Gly-Cys [cytosol] | several | 3.A.1.5.- | 1590_._344_._peg_._2902 or 1590_._344_._peg_._2900 or 1590_._344_._peg_._2901 or (1590_._344_._peg_._1426 or 1590_._344_._peg_._1680 or 1590_._344_._peg_._282 or 1590_._344_._peg_._2898 or 1590_._344_._peg_._372 or 1590_._344_._peg_._373 or 1590_._344_._peg_._38 or 1590_._344_._peg_._58 or 1590_._344_._peg_._899 or 1590_._344_._peg_._900) | -
rxn05202_c: Xanthine ion-coupled transport | H+ [extracellular] + XAN [extracellular] ⇌ H+ [cytosol] + XAN [cytosol] | several | 2.A.40.-.- | 1590_._344_._peg_._798 | -
rxn05547_c: oligopeptide-transporting ATPase | H2O [cytosol] + ATP [cytosol] + Gly-Gln [extracellular] → ADP [cytosol] + Phosphate [cytosol] + H+ [cytosol] + Gly-Gln [cytosol] | several | 3.6.3.23, 3.A.1.5.- | 1590_._344_._peg_._2902 or 1590_._344_._peg_._2900 or 1590_._344_._peg_._2901 or (1590_._344_._peg_._1426 or 1590_._344_._peg_._1680 or 1590_._344_._peg_._282 or 1590_._344_._peg_._2898 or 1590_._344_._peg_._372 or 1590_._344_._peg_._373 or 1590_._344_._peg_._38 or 1590_._344_._peg_._58 or 1590_._344_._peg_._899 or 1590_._344_._peg_._900) | -
rxn05682_c: allantoin transport in via proton symport | H+ [extracellular] + Allantoin [extracellular] ⇌ H+ [cytosol] + Allantoin [cytosol] | several | - | 1590_._344_._peg_._223 | -
rxn05645_c: riboflavin transport in via proton symport | H+ [extracellular] + Riboflavin [extracellular] ⇌ H+ [cytosol] + Riboflavin [cytosol] | several | - | 1590_._344_._peg_._654 | -
rxn05494_c: D-alanine transport via proton symport | H+ [extracellular] + D-Alanine [extracellular] ⇌ H+ [cytosol] + D-Alanine [cytosol] | several | 2.A.3.1.- | (1590_._344_._peg_._1769 or 1590_._344_._peg_._251 or 1590_._344_._peg_._2838) or (1590_._344_._peg_._1769 or 1590_._344_._peg_._251 or 1590_._344_._peg_._2838) | -
rxn05527_c: cytosine transport in via proton symport | H+ [extracellular] + Cytosine [extracellular] ⇌ H+ [cytosol] + Cytosine [cytosol] | several | - | 1590_._344_._peg_._223 | -
rxn05207_c: Na+/malate symporter | L-Malate [extracellular] + Na+ [extracellular] ⇌ L-Malate [cytosol] + Na+ [cytosol] | several | - | 1590_._344_._peg_._1541 or 1590_._344_._peg_._9 | -
rxn05605_c: Maltose permease MAL31 | H+ [extracellular] + L-Malate [extracellular] ⇌ H+ [cytosol] + L-Malate [cytosol] | several | 2.A.56.-.- | 1590_._344_._peg_._1541 or 1590_._344_._peg_._9 | -
rxn10168_c: K(+)-importing ATPase | H2O [cytosol] + ATP [cytosol] + K+ [extracellular] → ADP [cytosol] + Phosphate [cytosol] + H+ [cytosol] + K+ [cytosol] | several | 3.6.3.10, 3.6.3.12, 7.2.2.d | 1590_._344_._peg_._2731 or 1590_._344_._peg_._2732 or 1590_._344_._peg_._2730 | -
rxn09657_c: Thiamine transporter | H+ [extracellular] + Thiamin [extracellular] ⇌ H+ [cytosol] + Thiamin [cytosol] | several | - | 1590_._344_._peg_._223 | -
rxn05602_c: L-lactate reversible transport via proton symport | H+ [extracellular] + L-Lactate [extracellular] ⇌ H+ [cytosol] + L-Lactate [cytosol] | several | - | 1590_._344_._peg_._711 | -
rxn09674_c: L-lysine reversible transport via proton symport | L-Lysine [extracellular] + H+ [extracellular] ⇌ L-Lysine [cytosol] + H+ [cytosol] | several | - | 1590_._344_._peg_._2379 | -
rxn05181_c: Glycine betaine transport via ABC system | H2O [cytosol] + ATP [cytosol] + BET [extracellular] → ADP [cytosol] + Phosphate [cytosol] + H+ [cytosol] + BET [cytosol] | several | 3.A.1.12.- | (1590_._344_._peg_._2867 and 1590_._344_._peg_._2867 and 1590_._344_._peg_._2868) or 1590_._344_._peg_._2868 | -
rxn12851_c: Gly-Try ABC transporters | H2O [cytosol] + ATP [cytosol] + Gly-Tyr [extracellular] → ADP [cytosol] + Phosphate [cytosol] + H+ [cytosol] + Gly-Tyr [cytosol] | several | 3.A.1.5.- | 1590_._344_._peg_._2902 or 1590_._344_._peg_._2900 or 1590_._344_._peg_._2901 or (1590_._344_._peg_._1426 or 1590_._344_._peg_._1680 or 1590_._344_._peg_._282 or 1590_._344_._peg_._2898 or 1590_._344_._peg_._372 or 1590_._344_._peg_._373 or 1590_._344_._peg_._38 or 1590_._344_._peg_._58 or 1590_._344_._peg_._899 or 1590_._344_._peg_._900) | -
rxn05195_c: ATP phosphohydrolase (ferric-ion-transporting) | H2O [cytosol] + ATP [cytosol] + fe3 [extracellular] → ADP [cytosol] + Phosphate [cytosol] + H+ [cytosol] + fe3 [cytosol] | several | 3.6.3.30, 7.2.2.e | - | -
rxn05209_c: Proton sodium antiport | H+ [cytosol] + Na+ [extracellular] ⇌ H+ [extracellular] + Na+ [cytosol] | several | - | (1590_._344_._peg_._1888 or 1590_._344_._peg_._2597 or 1590_._344_._peg_._91) or (1590_._344_._peg_._1339 or 1590_._344_._peg_._1398 or 1590_._344_._peg_._826 or 1590_._344_._peg_._873) or (1590_._344_._peg_._1339 or 1590_._344_._peg_._1398 or 1590_._344_._peg_._826 or 1590_._344_._peg_._873) | -
rxn05618_c: manganese transport in via proton symport | Mn2+ [extracellular] + H+ [extracellular] → Mn2+ [cytosol] + H+ [cytosol] | several | 2.A.55.-.- | 1590_._344_._peg_._2485 or 1590_._344_._peg_._2708 or 1590_._344_._peg_._430 | -
rxn10474_c: cobalt transport in/out via permease (no H+) | Co2+ [cytosol] ⇌ Co2+ [extracellular] | several | - | 1590_._344_._peg_._1257 | -
rxn05504_c: arsenobetaine transport in via ABC system | H2O [cytosol] + ATP [cytosol] + ARSENOBETAINE [extracellular] → ADP [cytosol] + Phosphate [cytosol] + H+ [cytosol] + ARSENOBETAINE [cytosol] | several | - | 1590_._344_._peg_._2867 and 1590_._344_._peg_._2867 and 1590_._344_._peg_._2868 | -
rxn05613_c: L-methionine S-oxide transport via ABC system | H2O [cytosol] + ATP [cytosol] + L-Methionine S-oxide [extracellular] → ADP [cytosol] + Phosphate [cytosol] + H+ [cytosol] + L-Methionine S-oxide [cytosol] | several | - | (1590_._344_._peg_._1825 or 1590_._344_._peg_._2135 or 1590_._344_._peg_._493) and (1590_._344_._peg_._1826 or 1590_._344_._peg_._2136 or 1590_._344_._peg_._495) | -
rxn05493_c: Transport of a-ketoglutarate, extracellular | 2-Oxoglutarate [extracellular] + H+ [extracellular] ⇌ 2-Oxoglutarate [cytosol] + H+ [cytosol] | several | 2.A.1.6.- | 1590_._344_._peg_._1541 or 1590_._344_._peg_._9 | -
rxn10343_c: Mercury (Hg+2) ABC transporter | H2O [cytosol] + ATP [cytosol] + Hg2+ [cytosol] → ADP [cytosol] + Phosphate [cytosol] + H+ [cytosol] + Hg2+ [extracellular] | several | - | 1590_._344_._peg_._1069 or 1590_._344_._peg_._231 or 1590_._344_._peg_._260 | -
rxn05544_c: oligopeptide-transporting ATPase | H2O [cytosol] + ATP [cytosol] + Ala-Leu [extracellular] → ADP [cytosol] + Phosphate [cytosol] + H+ [cytosol] + Ala-Leu [cytosol] | several | 3.6.3.23, 3.A.1.5.- | 1590_._344_._peg_._2902 or 1590_._344_._peg_._2900 or 1590_._344_._peg_._2901 or (1590_._344_._peg_._1426 or 1590_._344_._peg_._1680 or 1590_._344_._peg_._282 or 1590_._344_._peg_._2898 or 1590_._344_._peg_._372 or 1590_._344_._peg_._373 or 1590_._344_._peg_._38 or 1590_._344_._peg_._58 or 1590_._344_._peg_._899 or 1590_._344_._peg_._900) | -
rxn05537_c: oligopeptide-transporting ATPase | H2O [cytosol] + ATP [cytosol] + gly-asp-L [extracellular] → ADP [cytosol] + Phosphate [cytosol] + H+ [cytosol] + gly-asp-L [cytosol] | several | 3.6.3.23 | 1590_._344_._peg_._2902 or 1590_._344_._peg_._2900 or 1590_._344_._peg_._2901 or (1590_._344_._peg_._1426 or 1590_._344_._peg_._1680 or 1590_._344_._peg_._282 or 1590_._344_._peg_._2898 or 1590_._344_._peg_._372 or 1590_._344_._peg_._373 or 1590_._344_._peg_._38 or 1590_._344_._peg_._58 or 1590_._344_._peg_._899 or 1590_._344_._peg_._900) | -
rxn10806_c: cytochrome oxidase bd (menaquinol-8: 2 protons) | 0.5 O2 [cytosol] + 2 H+ [cytosol] + Menaquinol 8 [cytosol] → H2O [cytosol] + 2 H+ [extracellular] + Menaquinone 8 [cytosol] | several | - | 1590_._344_._peg_._1523 or 1590_._344_._peg_._1522 | -
rxn05160_c: monosaccharide-transporting ATPase | H2O [cytosol] + ATP [cytosol] + D-Ribose [extracellular] → ADP [cytosol] + Phosphate [cytosol] + H+ [cytosol] + D-Ribose [cytosol] | several | 3.6.3.17 | 1590_._344_._peg_._78 | -
rxn05201_c: Hypoxanthine ion-coupled transport | H+ [extracellular] + HYXN [extracellular] ⇌ H+ [cytosol] + HYXN [cytosol] | several | - | 1590_._344_._peg_._1296 or 1590_._344_._peg_._796 | -
rxn05192_c: Crotono-betaine ABC transport | H2O [cytosol] + ATP [cytosol] + crotonobetaine [extracellular] → ADP [cytosol] + Phosphate [cytosol] + H+ [cytosol] + crotonobetaine [cytosol] | several | - | 1590_._344_._peg_._2867 and 1590_._344_._peg_._2867 and 1590_._344_._peg_._2868 | -
rxn05538_c: Dipeptide transport via ABC system (gly-pro-L) | H2O [cytosol] + ATP [cytosol] + gly-pro-L [extracellular] → ADP [cytosol] + Phosphate [cytosol] + H+ [cytosol] + gly-pro-L [cytosol] | several | 3.A.1.5.- | 1590_._344_._peg_._2902 or 1590_._344_._peg_._2900 or 1590_._344_._peg_._2901 or (1590_._344_._peg_._1426 or 1590_._344_._peg_._1680 or 1590_._344_._peg_._282 or 1590_._344_._peg_._2898 or 1590_._344_._peg_._372 or 1590_._344_._peg_._373 or 1590_._344_._peg_._38 or 1590_._344_._peg_._58 or 1590_._344_._peg_._899 or 1590_._344_._peg_._900) | -
rxn12849_c: Gly-Leu ABC transporters | H2O [cytosol] + ATP [cytosol] + Gly-Leu [extracellular] → ADP [cytosol] + Phosphate [cytosol] + H+ [cytosol] + Gly-Leu [cytosol] | several | 3.A.1.5.- | 1590_._344_._peg_._2902 or 1590_._344_._peg_._2900 or 1590_._344_._peg_._2901 or (1590_._344_._peg_._1426 or 1590_._344_._peg_._1680 or 1590_._344_._peg_._282 or 1590_._344_._peg_._2898 or 1590_._344_._peg_._372 or 1590_._344_._peg_._373 or 1590_._344_._peg_._38 or 1590_._344_._peg_._58 or 1590_._344_._peg_._899 or 1590_._344_._peg_._900) | -
rxn05223_c: Biotin ABC transporter | H2O [cytosol] + ATP [cytosol] + BIOT [extracellular] → ADP [cytosol] + Phosphate [cytosol] + H+ [cytosol] + BIOT [cytosol] | several | - | 1590_._344_._peg_._3045 or 1590_._344_._peg_._489 | -
rxn05149_c: ABC-type manganese permease complex | H2O [cytosol] + ATP [cytosol] + Mn2+ [extracellular] → ADP [cytosol] + Phosphate [cytosol] + Mn2+ [cytosol] + H+ [cytosol] | several | 3.6.3.35, 3.A.1.15.-, 7.2.2.c | 1590_._344_._peg_._1544 and 1590_._344_._peg_._1545 and 1590_._344_._peg_._1546 | -
rxn05468_c: O2 transport via diffusion | O2 [extracellular] ⇌ O2 [cytosol] | several | - | - | -
rxn05534_c: Dipeptide transport via ABC system (gly-glu) | H2O [cytosol] + ATP [cytosol] + gly-glu-L [extracellular] → ADP [cytosol] + Phosphate [cytosol] + H+ [cytosol] + gly-glu-L [cytosol] | several | - | 1590_._344_._peg_._2902 or 1590_._344_._peg_._2900 or 1590_._344_._peg_._2901 or (1590_._344_._peg_._1426 or 1590_._344_._peg_._1680 or 1590_._344_._peg_._282 or 1590_._344_._peg_._2898 or 1590_._344_._peg_._372 or 1590_._344_._peg_._373 or 1590_._344_._peg_._38 or 1590_._344_._peg_._58 or 1590_._344_._peg_._899 or 1590_._344_._peg_._900) | -
rxn05540_c: oligopeptide-transporting ATPase | H2O [cytosol] + ATP [cytosol] + Ala-Gln [extracellular] → ADP [cytosol] + Phosphate [cytosol] + H+ [cytosol] + Ala-Gln [cytosol] | several | 3.6.3.23, 3.A.1.5.- | 1590_._344_._peg_._2902 or 1590_._344_._peg_._2900 or 1590_._344_._peg_._2901 or (1590_._344_._peg_._1426 or 1590_._344_._peg_._1680 or 1590_._344_._peg_._282 or 1590_._344_._peg_._2898 or 1590_._344_._peg_._372 or 1590_._344_._peg_._373 or 1590_._344_._peg_._38 or 1590_._344_._peg_._58 or 1590_._344_._peg_._899 or 1590_._344_._peg_._900) | -
rxn05197_c: Uracil permease | H+ [extracellular] + Uracil [extracellular] ⇌ H+ [cytosol] + Uracil [cytosol] | several | 2.A.40.-.- | 1590_._344_._peg_._223 or 1590_._344_._peg_._2153 | -
rxn05155_c: ATP phosphohydrolase (polar-amino-acid-importing) | H2O [cytosol] + ATP [cytosol] + L-Glutamine [extracellular] → ADP [cytosol] + Phosphate [cytosol] + L-Glutamine [cytosol] + H+ [cytosol] | several | 3.6.3.21, 7.4.2.1 | 1590_._344_._peg_._1322 | -
rxn05536_c: Dipeptide transport via ABC system (met-ala) | H2O [cytosol] + ATP [cytosol] + met-L-ala-L [extracellular] → ADP [cytosol] + Phosphate [cytosol] + H+ [cytosol] + met-L-ala-L [cytosol] | several | 3.A.1.5.- | 1590_._344_._peg_._2902 or 1590_._344_._peg_._2900 or 1590_._344_._peg_._2901 or (1590_._344_._peg_._1426 or 1590_._344_._peg_._1680 or 1590_._344_._peg_._282 or 1590_._344_._peg_._2898 or 1590_._344_._peg_._372 or 1590_._344_._peg_._373 or 1590_._344_._peg_._38 or 1590_._344_._peg_._58 or 1590_._344_._peg_._899 or 1590_._344_._peg_._900) | -
rxn05546_c: Dipeptide transport via ABC system (gly-asn) | H2O [cytosol] + ATP [cytosol] + gly-asn-L [extracellular] → ADP [cytosol] + Phosphate [cytosol] + H+ [cytosol] + gly-asn-L [cytosol] | several | 3.A.1.5.- | 1590_._344_._peg_._2902 or 1590_._344_._peg_._2900 or 1590_._344_._peg_._2901 or (1590_._344_._peg_._1426 or 1590_._344_._peg_._1680 or 1590_._344_._peg_._282 or 1590_._344_._peg_._2898 or 1590_._344_._peg_._372 or 1590_._344_._peg_._373 or 1590_._344_._peg_._38 or 1590_._344_._peg_._58 or 1590_._344_._peg_._899 or 1590_._344_._peg_._900) | -
rxn05206_c: Potassium uptake | K+ [extracellular] ⇌ K+ [cytosol] | several | 1.A.1.-.- | 1590_._344_._peg_._2521 | -
rxn05543_c: oligopeptide-transporting ATPase | H2O [cytosol] + ATP [cytosol] + Ala-His [extracellular] → ADP [cytosol] + Phosphate [cytosol] + H+ [cytosol] + Ala-His [cytosol] | several | 3.6.3.23, 3.A.1.5.- | 1590_._344_._peg_._2902 or 1590_._344_._peg_._2900 or 1590_._344_._peg_._2901 or (1590_._344_._peg_._1426 or 1590_._344_._peg_._1680 or 1590_._344_._peg_._282 or 1590_._344_._peg_._2898 or 1590_._344_._peg_._372 or 1590_._344_._peg_._373 or 1590_._344_._peg_._38 or 1590_._344_._peg_._58 or 1590_._344_._peg_._899 or 1590_._344_._peg_._900) | -
rxn05177_c: thiamine transport via ABC system | H2O [cytosol] + ATP [cytosol] + Thiamin [extracellular] → ADP [cytosol] + Phosphate [cytosol] + H+ [cytosol] + Thiamin [cytosol] | several | 7.6.2.p | 1590_._344_._peg_._388 and 1590_._344_._peg_._389 | -
rxn05467_c: CO2 transporter via diffusion | CO2 [extracellular] ⇌ CO2 [cytosol] | several | - | - | -
rxn05514_c: calcium transport in/out via proton antiporter | Ca2+ [extracellular] + H+ [cytosol] → Ca2+ [cytosol] + H+ [extracellular] | several | 2.A.19.-.- | - | -
rxn05255_c: folate transport via proton simport | H+ [extracellular] + Folate [extracellular] → H+ [cytosol] + Folate [cytosol] | several | - | - | -
rxn05175_c: spermidine transport via ABC system | H2O [cytosol] + ATP [cytosol] + Spermidine [extracellular] → ADP [cytosol] + Phosphate [cytosol] + H+ [cytosol] + Spermidine [cytosol] | several | 3.6.3.31 | - | -
rxn10161_c: Octadecanoate transport via proton symport | H+ [extracellular] + ocdca [extracellular] → H+ [cytosol] + ocdca [cytosol] | several | - | - | -
rxn12860_c: ATP-dependent permease AUS1 | Lanosterol [extracellular] → Lanosterol [cytosol] | several | - | - | -
rxn05651_c: sulfate transport in via proton symport | Sulfate [extracellular] + H+ [extracellular] → Sulfate [cytosol] + H+ [cytosol] | several | 2.A.53.-.- | - | -
rxn10181_c: NMN permease | Nicotinamide ribonucleotide [extracellular] → Nicotinamide ribonucleotide [cytosol] | several | - | - | -
rxn05148_c: Heme transport via ABC system | H2O [cytosol] + ATP [cytosol] + Heme [extracellular] → ADP [cytosol] + Phosphate [cytosol] + Heme [cytosol] + H+ [cytosol] | several | - | - | -
rxn10180_c: Pantothenate sodium symporter | PAN [extracellular] + Na+ [extracellular] → PAN [cytosol] + Na+ [cytosol] | several | - | - | -
rxn05244_c: Branched chain amino acid:H+ symporter (Isoleucine) | H+ [extracellular] + L-Isoleucine [extracellular] → H+ [cytosol] + L-Isoleucine [cytosol] | several | - | - | -
rxn05669_c: L-valine transport in via proton symport | H+ [extracellular] + L-Valine [extracellular] → H+ [cytosol] + L-Valine [cytosol] | several | - | - | -
rxn10473_c: chlorideion transport out via diffusion | Cl- [extracellular] → Cl- [cytosol] | several | - | - | -
rxn12664_c: Menaquinone transport | Menaquinone 7 [extracellular] → Menaquinone 7 [cytosol] | several | - | - | -
rxn10481_c: Copper transport via ABC system | H2O [cytosol] + ATP [cytosol] + Cu2+ [extracellular] → ADP [cytosol] + Phosphate [cytosol] + Cu2+ [cytosol] + H+ [cytosol] | several | - | 1590_._344_._peg_._1069 or 1590_._344_._peg_._231 or 1590_._344_._peg_._260 | -
rxn05528_c: Copper-transporting ATPase | H2O [cytosol] + ATP [cytosol] + Cu2+ [cytosol] → ADP [cytosol] + Phosphate [cytosol] + Cu2+ [extracellular] + H+ [cytosol] | several | 3.6.3.-, 3.6.3.4, 3.A.3.-.- | 1590_._344_._peg_._1069 or 1590_._344_._peg_._231 or 1590_._344_._peg_._260 | -
rxn10571_c: Mg2+-importing ATPase | H2O [cytosol] + ATP [cytosol] + Mg [extracellular] → ADP [cytosol] + Phosphate [cytosol] + H+ [cytosol] + Mg [cytosol] | several | 3.6.3.2, 7.2.2.m | - | -
rxn05616_c: magnesium transport in/out via permease (no H+) | Mg [cytosol] ⇌ Mg [extracellular] | several | 1.A.35.-.- | 1590_._344_._peg_._1257 | -

Genes: 1590_._344_._peg_._1523, 1590_._344_._peg_._1825, 1590_._344_._peg_._2135, 1590_._344_._peg_._493, 1590_._344_._peg_._1826, 1590_._344_._peg_._2136, 1590_._344_._peg_._495, 1590_._344_._peg_._1069, 1590_._344_._peg_._231, 1590_._344_._peg_._260, 1590_._344_._peg_._1769, 1590_._344_._peg_._251, 1590_._344_._peg_._2838, 1590_._344_._peg_._2902, 1590_._344_._peg_._2900, 1590_._344_._peg_._2901, 1590_._344_._peg_._1426, 1590_._344_._peg_._1680, 1590_._344_._peg_._282, 1590_._344_._peg_._2898, 1590_._344_._peg_._372, 1590_._344_._peg_._373, 1590_._344_._peg_._38, 1590_._344_._peg_._58, 1590_._344_._peg_._899, 1590_._344_._peg_._900, 1590_._344_._peg_._118, 1590_._344_._peg_._122, 1590_._344_._peg_._1342, 1590_._344_._peg_._1671, 1590_._344_._peg_._2811, 1590_._344_._peg_._1166, 1590_._344_._peg_._2717, 1590_._344_._peg_._2109, 1590_._344_._peg_._2719, 1590_._344_._peg_._2110, 1590_._344_._peg_._2718, 1590_._344_._peg_._1881, 1590_._344_._peg_._399, 1590_._344_._peg_._401, 1590_._344_._peg_._2074, 1590_._344_._peg_._2075, 1590_._344_._peg_._504, 1590_._344_._peg_._1616, 1590_._344_._peg_._1458, 1590_._344_._peg_._1459, 1590_._344_._peg_._1462, 1590_._344_._peg_._1472, 1590_._344_._peg_._1460, 1590_._344_._peg_._1461, 1590_._344_._peg_._1522, 1590_._344_._peg_._957, 1590_._344_._peg_._1727, 1590_._344_._peg_._361, 1590_._344_._peg_._101, 1590_._344_._peg_._1156, 1590_._344_._peg_._100, 1590_._344_._peg_._1712, 1590_._344_._peg_._2548, 1590_._344_._peg_._484, 1590_._344_._peg_._1114, 1590_._344_._peg_._2343, 1590_._344_._peg_._2466, 1590_._344_._peg_._2867, 1590_._344_._peg_._2868, 1590_._344_._peg_._798, 1590_._344_._peg_._223, 1590_._344_._peg_._654, 1590_._344_._peg_._82, 1590_._344_._peg_._84, 1590_._344_._peg_._1541, 1590_._344_._peg_._9, 1590_._344_._peg_._2731, 1590_._344_._peg_._2732, 1590_._344_._peg_._2730, 1590_._344_._peg_._2248, 1590_._344_._peg_._2246, 1590_._344_._peg_._2251, 1590_._344_._peg_._2252, 1590_._344_._peg_._2247, 1590_._344_._peg_._711, 1590_._344_._peg_._2379, 1590_._344_._peg_._1888, 1590_._344_._peg_._2597, 1590_._344_._peg_._91, 1590_._344_._peg_._1339, 1590_._344_._peg_._1398, 1590_._344_._peg_._826, 1590_._344_._peg_._873, 1590_._344_._peg_._2485, 1590_._344_._peg_._2708, 1590_._344_._peg_._430, 1590_._344_._peg_._1257, 1590_._344_._peg_._1956, 1590_._344_._peg_._419, 1590_._344_._peg_._420, 1590_._344_._peg_._78, 1590_._344_._peg_._1296, 1590_._344_._peg_._796, 1590_._344_._peg_._3045, 1590_._344_._peg_._489, 1590_._344_._peg_._1544, 1590_._344_._peg_._1545, 1590_._344_._peg_._1546, 1590_._344_._peg_._2153, 1590_._344_._peg_._1322, 1590_._344_._peg_._2521, 1590_._344_._peg_._388, 1590_._344_._peg_._389, 1590_._344_._peg_._1040, 1590_._344_._peg_._1135, 1590_._344_._peg_._134, 1590_._344_._peg_._1490, 1590_._344_._peg_._1670, 1590_._344_._peg_._1749, 1590_._344_._peg_._1752, 1590_._344_._peg_._438, 1590_._344_._peg_._1672, 1590_._344_._peg_._732, 1590_._344_._peg_._1039, 1590_._344_._peg_._731